Organism: Rattus norvegicus
Category: Metabolic

Description
A triglyceride (TG, triacylglycerol, TAG, or triacylglyceride) is an ester derived from glycerol and three fatty acids. Triglycerides are the main constituents of body fat in humans and other animals, as well as vegetable fat. They are also present in the blood to enable the bidirectional transference of adipose fat and blood glucose from the liver, and are a major component of human skin oils (Wikipedia). De novo biosynthesis of triglycerides is also known as the phosphatidic acid pathway, and it is mainly associated with the liver and adipose tissue. All membrane-localized enzymes are coloured dark green in the image. First, dihydroxyacetone phosphate (or glycerone phosphate) from glycolysis is used by the cytosolic enzyme glycerol-3-phosphate dehydrogenase [NAD(+)] to synthesize sn-glycerol 3-phosphate. Second, the mitochondrial outer membrane enzyme glycerol-3-phosphate acyltransferase esterifies an acyl-group to the sn-1 position of sn-glycerol 3-phosphate to form 1-acyl-sn-glycerol 3-phosphate (lysophosphatidic acid or LPA). The next three steps are localized to the endoplasmic reticulum membrane. The enzyme 1-acyl-sn-glycerol-3-phosphate acyltransferase converts LPA into phosphatidic acid (1,2-diacyl-sn-glycerol 3-phosphate) by esterifying an acyl-group to the sn-2 position of the glycerol backbone. Next, magnesium-dependent phosphatidate phosphatase catalyzes the conversion of phosphatidic acid into diacylglycerol. Last, the enzyme diacylglycerol O-acyltransferase synthesizes triacylglycerol from diacylglycerol and a fatty acyl-CoA.

Proteins
Glycerol-3-phosphate dehydrogenase [NAD(+)] (Gpd1l, D3ZAP9); Glycerol-3-phosphate acyltransferase 2, mitochondrial (Gpat2, D3ZI76); 1-acylglycerol-3-phosphate O-acyltransferase 1; Lipin 2; Diacylglycerol O-acyltransferase 1 (Dgat1, Q9ERM3)

Metabolites
Coenzyme A; DG(22:0/i-18:0/0:0); Dihydroxyacetone phosphate; Docosanoyl-CoA; Glycerol 3-phosphate; Hydrogen Ion; Isooctadecanoyl-CoA; LPA(22:0/0:0); NAD; NADH; PA(22:0/i-18:0); Phosphate; TG(22:0/i-18:0/i-18:0); Water

Reactions and transport
1. NADH + Dihydroxyacetone phosphate + Hydrogen Ion => NAD + Glycerol 3-phosphate; catalysed by Glycerol-3-phosphate dehydrogenase [NAD(+)], cytoplasmic (Gpd1l)
2. Docosanoyl-CoA + Glycerol 3-phosphate => Coenzyme A + LPA(22:0/0:0); catalysed by Glycerol-3-phosphate acyltransferase 2, mitochondrial (Gpat2)
3. Transport: LPA(22:0/0:0) [Mitochondrial Outer Membrane] => LPA(22:0/0:0) [Endoplasmic Reticulum Membrane]
4. Isooctadecanoyl-CoA + LPA(22:0/0:0) => Coenzyme A + PA(22:0/i-18:0); catalysed by 1-acylglycerol-3-phosphate O-acyltransferase 1
5. PA(22:0/i-18:0) + Water => DG(22:0/i-18:0/0:0) + Phosphate; catalysed by Lipin 2
6. Isooctadecanoyl-CoA + DG(22:0/i-18:0/0:0) => Coenzyme A + TG(22:0/i-18:0/i-18:0); catalysed by Diacylglycerol O-acyltransferase (Dgat1)

Linked pathways
Glycolysis via Dihydroxyacetone phosphate

Pathway: De Novo Triacylglycerol Biosynthesis TG(22:0/i-18:0/i-18:0) (SMP0106338, PW107379)